Aflatoxin biosynthesis in Streptomyces avermitilis (strain ATCC 31267 / DSM 46492 / JCM 5070 / NCIMB 12804 / NRRL 8165 / MA-4680)
Subsystem of Path2Models BMID000000141877, a genome-scale metabolic model of Streptomyces avermitilis (strain ATCC 31267 / DSM 46492 / JCM 5070 / NCIMB 12804 / NRRL 8165 / MA-4680). It holds 1 reaction and 3 genes.
The model assigns no subsystems; reactions are grouped by the KEGG pathway of their KEGG reaction, so a group may be only a fragment of its pathway. Arrows are two-way because the pipeline did not curate directions.

- H(+) + malonyl-CoA(5-) + ADP + phosphate <=> acetyl-CoA(4-) + ATP + bicarbonate in the intracellular. Acetyl-CoA:carbon-dioxide ligase (ADP-forming) (EC 6.4.1.2), encoded by SAVERM_RS29520 or SAVERM_RS17270 or SAVERM_RS27240. KEGG R00742.

Genes: SAVERM_RS29520, SAVERM_RS17270, SAVERM_RS27240